Cardiolipin Biosynthesis CL(15:0/a-17:0/i-17:0/19:0) (PW224429)

Organism: Homo sapiens
Category: Metabolic

Description
Cardiolipin (CL) is an important component of the inner mitochondrial membrane where it constitutes about 20% of the total lipid composition. It is essential for the optimal function of numerous enzymes that are involved in mitochondrial energy metabolism (Wikipedia). Cardiolipin biosynthesis occurs mainly in the mitochondria, but there also exists an alternative synthesis route for CDP-diacylglycerol that takes place in the endoplasmic reticulum. This second route may supplement this pathway. All membrane-localized enzymes are coloured dark green in the image. First, dihydroxyacetone phosphate (or glycerone phosphate) from glycolysis is used by the cytosolic enzyme glycerol-3-phosphate dehydrogenase [NAD(+)] to synthesize sn-glycerol 3-phosphate. Second, the mitochondrial outer membrane enzyme glycerol-3-phosphate acyltransferase esterifies an acyl-group to the sn-1 position of sn-glycerol 3-phosphate to form 1-acyl-sn-glycerol 3-phosphate (lysophosphatidic acid or LPA). Third, the enzyme 1-acyl-sn-glycerol-3-phosphate acyltransferase converts LPA into phosphatidic acid (PA or 1,2-diacyl-sn-glycerol 3-phosphate) by esterifying an acyl-group to the sn-2 position of the glycerol backbone. PA is then transferred to the inner mitochondrial membrane to continue cardiolipin synthesis. Fourth, magnesium-dependent phosphatidate cytidylyltransferase catalyzes the conversion of PA into CDP-diacylglycerol. Fifth, CDP-diacylglycerol--glycerol-3-phosphate 3-phosphatidyltransferase synthesizes phosphatidylglycerophosphate (PGP). Sixth, phosphatidylglycerophosphatase and protein-tyrosine phosphatase dephosphorylates PGP to form phosphatidylglycerol (PG). Last, cardiolipin synthase catalyzes the synthesis of cardiolipin by transferring a phosphatidyl group from a second CDP-diacylglycerol to PG. It requires a divalent metal cation cofactor.

Reactions among these elements
1. Dihydroxyacetone phosphate + NADH => Glycerol 3-phosphate + NAD; enzyme: Glycerol-3-phosphate dehydrogenase [NAD(+)], cytoplasmic (GPD1)
2. CDP-DG(15:0/15:0) + Glycerol 3-phosphate => PGP(15:0/15:0) + Cytidine monophosphate; enzyme: CDP-diacylglycerol--glycerol-3-phosphate 3-phosphatidyltransferase, mitochondrial

Proteins
Glycerol-3-phosphate dehydrogenase [NAD(+)], cytoplasmic (GPD1, P21695); 1-Acyl-sn-glycerol-3-phosphate acyltransferase epsilon (AGPAT5, Q9NUQ2); Phosphatidate cytidylyltransferase 2 (CDS2, O95674); CDP-diacylglycerol--glycerol-3-phosphate 3-phosphatidyltransferase, mitochondrial (PGS1, Q32NB8); Phosphatidylglycerophosphatase and protein-tyrosine phosphatase 1 (PTPMT1, Q8WUK0); Cardiolipin synthase (CRLS1, Q9UJA2); Glycerol-3-phosphate acyltransferase

Genes in the diagram
GPAM

Metabolites
CDP-DG(15:0/15:0); Coenzyme A; Cytidine monophosphate; Cytidine triphosphate; Dihydroxyacetone phosphate; Glycerol 3-phosphate; Hydrogen Ion; LysoPA(15:0/0:0); NAD; NADH; Oleoyl-CoA; PA(15:0/15:0); PG(16:0/16:0); PGP(15:0/15:0); Phosphate; Pyrophosphate; Tetradecanoyl-CoA ; Water

References
PMID 16678169, PMID 21173190, PMID 22409430, PMID 18238778, PMID 16460752